Path2Models BMID000000141310: Benzoxazinoid biosynthesis
Organism: Propionibacterium acnes (strain KPA171202 / DSM 16379)
1 reaction and 3 genes.
The model assigns no subsystems; reactions are grouped by the KEGG pathway of their KEGG reaction, so a group may be only a fragment of its pathway. Arrows are two-way because the pipeline did not curate directions.

1. (1S,2R)-1-C-(indol-3-yl)glycerol 3-phosphate D-glyceraldehyde-3-phosphate-lyase (MNXR5141_i), EC 4.1.2.8, 4.2.1.20
   indole + D-glyceraldehyde 3-phosphate <-> (1S,2R)-1-C-(indol-3-yl)glycerol 3-phosphate(2-)  (intracellular)
   Genes: PPA1132 or MetaCyc_GHO9_1143_MONOMER or MetaCyc_GHO9_1144_MONOMER